reductive glycine pathway of autotrophic CO2 fixation in an organism or community that the file does not name
Subsystem of B_producta (DriesClose/Validation-PaRMMoSaHN), a genome-scale metabolic model of an organism or community that the file does not name. It holds 10 reactions and 14 genes.

1. Acetate:CoA ligase (AMP-forming), EC 6.2.1.1
   ATP + CoA + Acetate → PPi + H+ + AMP + Acetyl-CoA  (cytosol)
   KEGG R00235; MetaNetX MNXR95413

2. pyruvate ferredoxin oxidoreductase, EC 1.2.7.1, 1.2.7.2
   H+ + CO2 + Acetyl-CoA + 2 Reducedferredoxin ⇌ Pyruvate + CoA + 2 Oxidizedferredoxin  (cytosol)
   Genes: OCPOBL_25175

3. PDH2, EC 1.2.7.1, 1.2.7.2
   2 H+ + Pyruvate + FMN + CoA → CO2 + Acetyl-CoA + FMNH2  (cytosol)
   Genes: OCPOBL_25175

4. 2-oxobutanoate:ferredoxin 2-oxidoreductase (CoA-propionylating), EC 1.2.7.1, 1.2.7.2
   CoA + 2-Oxobutyrate + 2 Oxidizedferredoxin → H+ + CO2 + Propionyl-CoA + 2 Reducedferredoxin  (cytosol)
   Genes: (OCPOBL_00450 or OCPOBL_19105 or OCPOBL_25175 or OCPOBL_28265) and (OCPOBL_00455 or OCPOBL_19100) and (OCPOBL_03960 or OCPOBL_11025 or OCPOBL_18810 or OCPOBL_26950) and OCPOBL_28275

5. ATP:acetate phosphotransferase, EC 2.7.2.1
   ATP + Acetate ⇌ ADP + Acetylphosphate  (cytosol)
   Genes: OCPOBL_05090
   KEGG R00315; MetaNetX MNXR95269

6. ATP:acetate adenylyltransferase, EC 6.2.1.1
   ATP + Acetate → PPi + Acetyl adenylate  (cytosol)
   KEGG R00316; MetaNetX MNXR105307

7. acetyl adenylate:CoA acetyltransferase, EC 6.2.1.1
   CoA + Acetyl adenylate → H+ + AMP + Acetyl-CoA  (cytosol)
   KEGG R00236; MetaNetX MNXR105304

8. Formate:tetrahydrofolate ligase (ADP-forming), EC 6.3.4.3
   ATP + Formate + Tetrahydrofolate → Phosphate + ADP + 10-Formyltetrahydrofolate  (cytosol)
   Genes: OCPOBL_15075
   KEGG R00943; MetaNetX MNXR99672

9. 5,10-Methenyltetrahydrofolate 5-hydrolase(decyclizing), EC 3.5.4.9
   H2O + 5-10-Methenyltetrahydrofolate ⇌ H+ + 10-Formyltetrahydrofolate  (cytosol)
   Genes: OCPOBL_05590
   KEGG R01655; MetaNetX MNXR101748

10. 5,10-methylenetetrahydrofolate:NADP+ oxidoreductase, EC 1.5.1.5
   NADP + 5-10-Methylenetetrahydrofolate ⇌ NADPH + 5-10-Methenyltetrahydrofolate  (cytosol)
   Genes: OCPOBL_05590
   KEGG R01220; MetaNetX MNXR101749

Genes: OCPOBL_05090, OCPOBL_15075, OCPOBL_05590, OCPOBL_25175, OCPOBL_00450, OCPOBL_19105, OCPOBL_28265, OCPOBL_00455, OCPOBL_19100, OCPOBL_03960, OCPOBL_11025, OCPOBL_18810, OCPOBL_26950, OCPOBL_28275